Gut microbiome atlas model msp_0113: Inositol phosphate metabolism
Organism: Blautia producta 2 (metagenomic species pangenome msp_0113)
7 reactions.
The model file names no subsystems; reactions are grouped by the subsystem or pathway that their identifiers have in BiGG, VMH, KEGG or MetaCyc, so a group may be only a fragment of its pathway.

- H2O + Inositol 1-phosphate => Phosphate + H+ + L-Inositol in the cytosol. myo-Inositol 1-phosphate phosphahydrolase (EC 3.1.3.25), no gene assigned.
- H2O + Inositol 4-phosphate => Phosphate + H+ + L-Inositol in the cytosol. myo-Inositol 4-phosphate phosphahydrolase (EC 3.1.3.25), no gene assigned.
- 2-Inosose => H2O + DKDI in the cytosol. 2,4,6/3,5-Pentahydroxycyclohexanone hydro-lyase (EC 4.2.1.44), no gene assigned.
- H2O + DKDI => H+ + 5-Deoxy glucuronic acid in the cytosol. rxn12147 (EC 3.7.1.-, 3.7.1.22), no gene assigned.
- 5-Deoxy glucuronic acid <=> DKH in the cytosol. rxn12146 (EC 5.3.1.-), no gene assigned.
- H2O + Phytate => Phosphate + H+ + Inositol 1,2,3,5,6-pentakisphosphate in the cytosol. myo-Inositol-hexakisphosphate 6-phosphohydrolase (EC 3.1.3.26, 3.1.3.62), no gene assigned.
- ATP + 5-Dehydro-2-deoxy-D-gluconate => ADP + DKHP in the cytosol. ATP:5-dehydro-2-deoxy-D-gluconate 6-phosphotransferase (EC 2.7.1.92), no gene assigned.